Organism: Mus musculus
Category: Metabolite Pathway / Metabolic

Summary:
A triglyceride (TG, triacylglycerol, TAG, or triacylglyceride) is an ester derived from glycerol and three fatty acids. Triglycerides are the main constituents of body fat in humans and other animals, as well as vegetable fat. They are also present in the blood to enable the bidirectional transference of adipose fat and blood glucose from the liver, and are a major component of human skin oils. (Wikipedia) De novo biosynthesis of triglycerides is also known as the phosphatidic acid pathway, and it is mainly associated with the liver and adipose tissue. All membrane-localized enzymes are coloured dark green in the image. First, dihydroxyacetone phosphate (or glycerone phosphate) from glycolysis is used by the cytosolic enzyme glycerol-3-phosphate dehydrogenase [NAD(+)] to synthesize sn-glycerol 3-phosphate. Second, the mitochondrial outer membrane enzyme glycerol-3-phosphate acyltransferase esterifies an acyl-group to the sn-1 position of sn-glycerol 3-phosphate to form 1-acyl-sn-glycerol 3-phosphate (lysophosphatidic acid or LPA). The next three steps are localized to the endoplasmic reticulum membrane. The enzyme 1-acyl-sn-glycerol-3-phosphate acyltransferase converts LPA into phosphatidic acid (1,2-diacyl-sn-glycerol 3-phosphate) by esterifying an acyl-group to the sn-2 position of the glycerol backbone. Next, magnesium-dependent phosphatidate phosphatase catalyzes the conversion of phosphatidic acid into diacylglycerol. Last, the enzyme diacylglycerol O-acyltransferase synthesizes triacylglycerol from diacylglycerol and a fatty acyl-CoA.

Reactions among these elements:
1. Dihydroxyacetone phosphate + NADH => Glycerol 3-phosphate + NAD; catalyst: Glycerol-3-phosphate dehydrogenase [NAD(+)], cytoplasmic (Gpd1)
2. Eicosanoyl-CoA + Glycerol 3-phosphate => Coenzyme A + LysoPA(20:0/0:0); catalyst: Glycerol-3-phosphate acyltransferase (Gpam)
3. LysoPA(20:0/0:0) + Docosadienoyl-CoA => Coenzyme A + PA(20:0/22:2(13Z,16Z)); catalyst: 1-Acyl-sn-glycerol-3-phosphate acyltransferase (Agpat2)
4. PA(20:0/22:2(13Z,16Z)) + Water => DG(20:0/22:2(13Z,16Z)/0:0) + Phosphate; catalyst: Phosphatidate phosphatase (Lpin1)
5. DG(20:0/22:2(13Z,16Z)/0:0) + Erucoyl-CoA => TG(20:0/22:2(13Z,16Z)/22:1(13Z)) + Coenzyme A; catalyst: Diacylglycerol O-acyltransferase

Proteins:
Glycerol-3-phosphate dehydrogenase [NAD(+)], cytoplasmic (Gpd1, P13707)

Metabolites:
Coenzyme A; DG(20:0/22:2(13Z,16Z)/0:0); Dihydroxyacetone phosphate; Docosadienoyl-CoA; Eicosanoyl-CoA; Erucoyl-CoA; Glycerol 3-phosphate; Hydrogen Ion; LysoPA(20:0/0:0); NAD; NADH; PA(20:0/22:2(13Z,16Z)); Phosphate; TG(20:0/22:2(13Z,16Z)/22:1(13Z)); Water

References:
PMID 3027100, PMID 3755721, PMID 3015943, PMID 1721057, PMID 16682971, PMID 16141072, PMID 9299423, PMID 14656967, PMID 15367102, PMID 11792863, PMID 11138012, PMID 9789033

Pathway: De Novo Triacylglycerol Biosynthesis TG(20:0/22:2(13Z,16Z)/22:1(13Z)) (SMP0133727)